Propanoate metabolism in Lactobacillus helveticus
Subsystem of Lactobacillus helveticus ATCC 10386 (Tjmoutinho/Lactobacillus), a genome-scale metabolic model of Lactobacillus helveticus. It holds 6 reactions and 9 genes.
The model file names no subsystems; reactions are grouped by the subsystem or pathway that their identifiers have in BiGG, VMH, KEGG or MetaCyc, so a group may be only a fragment of its pathway.

1. (S)-2-Methyl-3-oxopropanoyl-CoA:pyruvate carboxyltransferase (rxn00678_c), EC 2.1.3.1
   Pyruvate + D-methylmalonyl-CoA <-> Oxaloacetate + Propionyl-CoA  (cytosol)
   Genes: 1587_._20_._peg_._1327

2. Malonyl-CoA:pyruvate carboxytransferase (rxn00258_c), EC 2.1.3.1
   Pyruvate + Malonyl-CoA <-> Acetyl-CoA + Oxaloacetate  (cytosol)
   Genes: 1587_._20_._peg_._1327

3. propanoyl-CoA:phosphate propanoyltransferase (rxn00670_c), EC 2.3.1.-, 2.3.1.222, 2.3.1.8
   Phosphate + Propionyl-CoA <-> CoA + Propionyl phosphate  (cytosol)
   Genes: 1587_._20_._peg_._696

4. ATP:propanoate phosphotransferase (rxn00985_c), EC 2.7.2.1, 2.7.2.15
   ATP + Propionate <-> ADP + Propionyl phosphate  (cytosol)
   Genes: 1587_._20_._peg_._1791 or 1587_._20_._peg_._474 or 1587_._20_._peg_._732

5. 3-oxopropanoate:NADP+ oxidoreductase (CoA-malonylating) (rxn00532_c), EC 1.2.1.-, 1.2.1.18, 1.2.1.75
   NADP + CoA + 3-Oxopropanoate <-> NADPH + H+ + Malonyl-CoA  (cytosol)
   Genes: 1587_._20_._peg_._862

6. 2-Hydroxybutyrate:NAD+ oxidoreductase (rxn00741_c), EC 1.1.1.27
   NAD + 2-Hydroxybutyrate <-> NADH + H+ + 2-Oxobutyrate  (cytosol)
   Genes: 1587_._20_._peg_._1416 or 1587_._20_._peg_._280 or 1587_._20_._peg_._919